agita_genomic (mishakula-group/Dechloromonas_agitata_GSM): L-ornithine degradation II (Stickland reaction)
Organism: an organism or community that the file does not name
6 reactions and 1 gene.

reaction | equation | compartment | EC | gene rule | PMID
glutamine racemase | L-Glutamine-c0 ⇌ D-Glutamine | cytosol | 5.1.1.10, 5.1.1.1 | NZ_KI912532_1_2564372_2565454 | -
serine racemase | L-Serine-c0 ⇌ D-Serine-c0 | cytosol | 5.1.1.10, 5.1.1.1 | NZ_KI912532_1_2564372_2565454 | -
ornithine racemase | Ornithine-c0 ⇌ D-Ornithine-c0 | cytosol | 5.1.1.10, 5.1.1.1 | NZ_KI912532_1_2564372_2565454 | -
2-Amino-3-mercaptopropionic acid racemase | L-Cysteine-c0 ⇌ D-Cysteine-c0 | cytosol | 5.1.1.10, 5.1.1.1 | NZ_KI912532_1_2564372_2565454 | -
Carbamoyl-phosphate:L-ornithine carbamoyltransferase | Carbamoylphosphate-c0 + Ornithine-c0 → Phosphate-c0 + H+-c0 + Citrulline-c0 | cytosol | 2.1.3.3 | - | -
amino-acid racemase | L-Amino acid ⇌ D-Amino acid | cytosol | 5.1.1.10, 5.1.1.1 | NZ_KI912532_1_2564372_2565454 | -